De Novo Triacylglycerol Biosynthesis TG(10:0/18:0/18:0) (SMP0104751, PW105792)

Organism: Rattus norvegicus
Category: Metabolic

Reactions
1. NADH + Dihydroxyacetone phosphate + Hydrogen Ion => NAD + Glycerol 3-phosphate; enzyme: Glycerol-3-phosphate dehydrogenase [NAD(+)], cytoplasmic (Gpd1l)
2. Decanoyl-CoA + Glycerol 3-phosphate => Coenzyme A + LPA(10:0/0:0); enzyme: Glycerol-3-phosphate acyltransferase 2, mitochondrial (Gpat2)
3. Transport: LPA(10:0/0:0) [Mitochondrial Outer Membrane] => LPA(10:0/0:0) [Endoplasmic Reticulum Membrane]
4. Stearoyl-CoA + LPA(10:0/0:0) => Coenzyme A + PA(10:0/18:0); enzyme: 1-acylglycerol-3-phosphate O-acyltransferase 1
5. Water + PA(10:0/18:0) => DG(10:0/18:0/0:0) + Phosphate; enzyme: Lipin 2
6. Stearoyl-CoA + DG(10:0/18:0/0:0) => Coenzyme A + TG(10:0/18:0/18:0); enzyme: Diacylglycerol O-acyltransferase (Dgat1)

Linked pathways
Glycolysis via Dihydroxyacetone phosphate

Proteins
Glycerol-3-phosphate dehydrogenase [NAD(+)] (Gpd1l, D3ZAP9); Glycerol-3-phosphate acyltransferase 2, mitochondrial (Gpat2, D3ZI76); 1-acylglycerol-3-phosphate O-acyltransferase 1; Lipin 2; Diacylglycerol O-acyltransferase 1 (Dgat1, Q9ERM3)

Metabolites
Coenzyme A; DG(10:0/18:0/0:0); Decanoyl-CoA; Dihydroxyacetone phosphate; Glycerol 3-phosphate; Hydrogen Ion; LPA(10:0/0:0); NAD; NADH; PA(10:0/18:0); Phosphate; Stearoyl-CoA; TG(10:0/18:0/18:0); Water

Description
A triglyceride (TG, triacylglycerol, TAG, or triacylglyceride) is an ester derived from glycerol and three fatty acids. Triglycerides are the main constituents of body fat in humans and other animals, as well as vegetable fat. They are also present in the blood to enable the bidirectional transference of adipose fat and blood glucose from the liver, and are a major component of human skin oils (Wikipedia). De novo biosynthesis of triglycerides is also known as the phosphatidic acid pathway, and it is mainly associated with the liver and adipose tissue. All membrane-localized enzymes are coloured dark green in the image. First, dihydroxyacetone phosphate (or glycerone phosphate) from glycolysis is used by the cytosolic enzyme glycerol-3-phosphate dehydrogenase [NAD(+)] to synthesize sn-glycerol 3-phosphate. Second, the mitochondrial outer membrane enzyme glycerol-3-phosphate acyltransferase esterifies an acyl-group to the sn-1 position of sn-glycerol 3-phosphate to form 1-acyl-sn-glycerol 3-phosphate (lysophosphatidic acid or LPA). The next three steps are localized to the endoplasmic reticulum membrane. The enzyme 1-acyl-sn-glycerol-3-phosphate acyltransferase converts LPA into phosphatidic acid (1,2-diacyl-sn-glycerol 3-phosphate) by esterifying an acyl-group to the sn-2 position of the glycerol backbone. Next, magnesium-dependent phosphatidate phosphatase catalyzes the conversion of phosphatidic acid into diacylglycerol. Last, the enzyme diacylglycerol O-acyltransferase synthesizes triacylglycerol from diacylglycerol and a fatty acyl-CoA.